Galactose metabolism in an organism or community that the file does not name
Subsystem of bin_151 (hariszaf/microbetag), a genome-scale metabolic model of an organism or community that the file does not name. It holds 4 reactions and 2 genes.
The model file names no subsystems; reactions are grouped by the subsystem or pathway that their identifiers have in BiGG, VMH, KEGG or MetaCyc, so a group may be only a fragment of its pathway.

reaction | equation | compartment | EC | gene rule | PMID
Galactose-6-phosphate isomerase | D-Galactose 6-phosphate <-> D-Tagatose 6-phosphate | cytosol | - | bin_151_peg_1979 | -
CT6PT | CTP + D-Tagatose 6-phosphate -> CDP + H+ + D-Tagatose 1,6-biphosphate | cytosol | - | bin_151_peg_1613 | -
UT6PT | D-Tagatose 6-phosphate + UTP -> H+ + D-Tagatose 1,6-biphosphate + UDP | cytosol | - | bin_151_peg_1613 | -
Raffinose galactohydrolase | H2O + Raffinose -> D-Galactose + Sucrose | cytosol | 3.2.1.22 | - | -

Genes: bin_151_peg_1613, bin_151_peg_1979